A KEGG organism pathway
Organism: Methylorubrum extorquens CM4 (Prokaryotes > Bacteria > Alphaproteobacteria > Methylorubrum)
Genes are placed on KEGG's reference pathway by orthology. The organism may not use every step.

Reactions
  Urea => CO2. Urea + H2O <=> CO2 + 2 Ammonia (R00131, EC 3.5.1.5). Catalysed by urease subunit alpha: Mchl_3242, Mchl_1357, Mchl_1469; urease subunit beta: Mchl_1470; urease subunit gamma: Mchl_1471; urease subunit gamma/beta: Mchl_1356, Mchl_3244.
  Urea => Urea-1-carboxylate. ATP + Urea + HCO3- <=> ADP + Orthophosphate + Urea-1-carboxylate (R00774, EC 6.3.4.6). Catalysed by urea/guanidine carboxylase: Mchl_4017.
  Urea-1-carboxylate => CO2. Urea-1-carboxylate + H2O <=> 2 CO2 + 2 Ammonia (R00005, EC 3.5.1.54). Catalysed by allophanate hydrolase: Mchl_4015, Mchl_1264.
  Urea => HCO3-. Urea + 2 H2O <=> HCO3- + 2 Ammonia (R13420, EC 3.5.1.5). Catalysed by urease subunit alpha: Mchl_3242, Mchl_1357, Mchl_1469; urease subunit beta: Mchl_1470; urease subunit gamma: Mchl_1471; urease subunit gamma/beta: Mchl_1356, Mchl_3244.
  1-Carboxybiuret => Urea-1,3-dicarboxylate. 1-Carboxybiuret + H2O <=> Urea-1,3-dicarboxylate + Ammonia (R12333, EC 3.5.1.131). Catalysed by 1-carboxybiuret hydrolase: Mchl_2012.
  Biuret => Urea-1-carboxylate. Biuret + H2O <=> Urea-1-carboxylate + Ammonia (R05563, EC 3.5.1.84). Catalysed by biuret amidohydrolase: Mchl_2024.
  ATP + Guanidine + HCO3- <=> ADP + Orthophosphate + Carboxyguanidine (R13626, EC 6.3.4.26). Catalysed by urea/guanidine carboxylase: Mchl_4017.

Name of this pathway: Atrazine degradation - Methylorubrum extorquens CM4
KEGG pathway mch00791
Class: Metabolism > Xenobiotics biodegradation and metabolism
